Ubiquinone and other terpenoid-quinone biosynthesis in Acidimicrobium ferrooxidans DSM 10331
Subsystem of KBase model GCF_000023265.1, a genome-scale metabolic model of Acidimicrobium ferrooxidans DSM 10331. It holds 14 reactions and 10 genes.
The model file names no subsystems; reactions are grouped by the subsystem or pathway that their identifiers have in BiGG, VMH, KEGG or MetaCyc, so a group may be only a fragment of its pathway.

reaction | equation | compartment | EC | gene rule | PMID
L-Tyrosine:2-oxoglutarate aminotransferase | 2-Oxoglutarate + L-Tyrosine ⇌ L-Glutamate + p-hydroxyphenylpyruvate | cytosol | 2.6.1.1, 2.6.1.5, 2.6.1.57 | (AFER_RS07925 and AFER_RS07435 and AFER_RS04835 and AFER_RS04840) or AFER_RS05685 | -
Chorismate hydroxymutase | Chorismate ⇌ Isochorismate | cytosol | 5.4.4.2, 5.4.99.6 | AFER_RS10905 or AFER_RS10905 | -
2-succinyl-5-enolpyruvyl-6-hydroxy-3-cyclohexene-1-carboxylate synthase | 2-Oxoglutarate + H+ + Isochorismate → CO2 + 2-Succinyl-5-enolpyruvyl-6-hydroxy-3-cyclohexene-1-carboxylate | cytosol | 2.2.1.9 | AFER_RS08415 | -
2-succinyl-6-hydroxy-2,4-cyclohexadiene-1-carboxylate synthase | 2-Succinyl-5-enolpyruvyl-6-hydroxy-3-cyclohexene-1-carboxylate → Pyruvate + SHCHC | cytosol | 4.2.99.20 | AFER_RS11245 | -
(1R,6R)-6-hydroxy-2-succinylcyclohexa-2,4-diene-1-carboxylate hydrolyase (2-succinylbenzoate-forming) | SHCHC → H2O + Succinylbenzoate | cytosol | 4.2.1.113 | - | -
O-Succinylbenzoate:CoA ligase (AMP-forming) | ATP + CoA + Succinylbenzoate → PPi + AMP + H+ + Succinylbenzoyl-CoA | cytosol | 6.2.1.26 | AFER_RS08430 | -
O-Succinylbenzoyl-CoA 1,4-dihydroxy-2-naphthoate-lyase | Succinylbenzoyl-CoA → CoA + 1-4-Dihydroxy-2-naphthoate | cytosol | 4.1.3.36 | AFER_RS01320 | -
4-(2-carboxyphenyl)-4-oxobutanoyl-CoA dehydratase (cyclizing) | H+ + Succinylbenzoyl-CoA → H2O + 1,4-Dihydroxy-2-naphthoyl-CoA | cytosol | 4.1.3.36 | AFER_RS01320 | -
S-adenosyl-L-methionine:3-(all-trans-octaprenyl)benzene-1,2-diol 2-O-methyltransferase | S-Adenosyl-L-methionine + 2-Octaprenyl-6-hydroxyphenol → S-Adenosyl-homocysteine + H+ + 2-Octaprenyl-6-methoxyphenol | cytosol | 2.1.1.222 | - | -
rxn03397_c0 | S-Adenosyl-L-methionine + 2-Octaprenyl-6-methoxy-1,4-benzoquinone → S-Adenosyl-homocysteine + H+ + 2-Octaprenyl-3-methyl-6-methoxy-1,4-benzoquinone | cytosol | 2.1.1.201 | - | -
2-Octaprenyl-3-methyl-6-methoxy-1,4-benzoquinone ,NADPH2:oxygen oxidoreductase | NADPH + O2 + H+ + 2-Octaprenyl-3-methyl-6-methoxy-1,4-benzoquinone → H2O + NADP + 2-Octaprenyl-3-methyl-5-hydroxy-6-methoxy-1,4-benzoquinone | cytosol | 1.14.13.- | - | -
3-demethylubiquinone-9 3-o-methyltransferase | S-Adenosyl-L-methionine + 2-Octaprenyl-3-methyl-5-hydroxy-6-methoxy-1,4-benzoquinone → S-Adenosyl-homocysteine + H+ + Ubiquinone-8 | cytosol | 2.1.1.64 | - | -
all-trans-octaprenyl-diphosphate:4-hydroxybenzoate 3-octaprenyltransferase | 4-Hydroxybenzoate + Farnesylfarnesylgeraniol → PPi + H+ + 3-Octaprenyl-4-hydroxybenzoate | cytosol | 2.5.1.-, 2.5.1.39 | - | -
3-octaprenyl-4-hydroxybenzoate carboxy-lyase | H+ + 3-Octaprenyl-4-hydroxybenzoate → CO2 + 2-Octaprenylphenol | cytosol | 4.1.1.- | - | -

Genes: AFER_RS01320, AFER_RS11245, AFER_RS07925, AFER_RS07435, AFER_RS04835, AFER_RS04840, AFER_RS05685, AFER_RS08415, AFER_RS08430, AFER_RS10905